Glycine, serine, alanine, and threonine metabolism in Staphylococcus aureus subsp aureus CIG1233
Subsystem of AGORA2 Staphylococcus aureus subsp aureus CIG1233, a genome-scale metabolic model of Staphylococcus aureus subsp aureus CIG1233, version 2.01. It holds 22 reactions and 24 genes.

reaction | equation | compartment | EC | gene rule | PMID
ASPKi: aspartate kinase, irreversible | L-aspartate + ATP → 4-Phospho-L-aspartate + ADP | cytosol | - | 931447.3.1890.peg or 931447.3.1956.peg or 931447.3.1957.peg | -
ASAD: aspartate-semialdehyde dehydrogenase | L-Aspartate 4-semialdehyde + NADP+ + phosphate ⇌ 4-Phospho-L-aspartate + H+ + NADPH | cytosol | 1.2.1.11 | 931447.3.1958_2.peg | -
CHOLD: choline dehydrogenase | Choline + NAD+ → betaine aldehyde + H+ + NADH | cytosol | 1.1.1.-, 1.1.1.1 | DH53_RS05980 | -
BETALDHx: betaine-aldehyde dehydrogenase | betaine aldehyde + H2O + NAD+ → glycine betaine + 2 H+ + NADH | cytosol | 1.2.1.8 | DH53_RS05985 | -
BETALDHy: betaine-aldehyde dehydrogenase | betaine aldehyde + H2O + NADP+ → glycine betaine + 2 H+ + NADPH | cytosol | 1.2.1.8 | DH53_RS05985 | -
GLYD: glycerate dehydrogenase | H+ + 3-hydroxypyruvate + NADH ⇌ D-glycerate + NAD+ | cytosol | 1.1.1.29 | DH53_RS04385 or DH53_RS11230 | -
GLYDy: Glycerate dehydrogenase (NADP) | H+ + 3-hydroxypyruvate + NADPH ⇌ D-glycerate + NADP+ | cytosol | 1.1.1.79, 1.1.1.81 | DH53_RS04385 or DH53_RS11230 | -
HSDx: homoserine dehydrogenase (NADH) | L-homoserine + NAD+ ⇌ L-Aspartate 4-semialdehyde + H+ + NADH | cytosol | 1.1.1.3 | 931447.3.1891.peg | -
HSDy: homoserine dehydrogenase (NADPH) | L-homoserine + NADP+ ⇌ L-Aspartate 4-semialdehyde + H+ + NADPH | cytosol | 1.1.1.3 | 931447.3.1891.peg | -
HSK: homoserine kinase | ATP + L-homoserine → ADP + H+ + O-phosphonato-L-homoserine(2-) | cytosol | 2.7.1.39 | 931447.3.1893_6.peg | -
THRS: Threonine Synthase | H2O + O-phosphonato-L-homoserine(2-) → phosphate + L-threonine | cytosol | 4.2.3.1 | 931447.3.1892.peg | -
THRAi: Threonine aldolase | L-threonine → Acetaldehyde + Glycine | cytosol | - | 931447.3.1879.peg | -
GCCa: glycine-cleavage complex | Glycine + H+ + Lipoylprotein → S-Aminomethyldihydrolipoylprotein + CO2 | cytosol | 1.4.4.2 | DH53_RS14915 or DH53_RS14920 | -
GCCb: glycine cleavage complex | S-Aminomethyldihydrolipoylprotein + 5,6,7,8-Tetrahydrofolate → Dihydrolipolprotein + 5,10-Methylenetetrahydrofolate + Ammonium | cytosol | 2.1.2.10 | DH53_RS14925 and DH53_RS11095 | -
GCCc: glycine-cleavage complex | Dihydrolipolprotein + NAD+ → H+ + Lipoylprotein + NADH | cytosol | 1.8.1.4 | (DH53_RS11095 and unknown gene) or (DH53_RS11095 and DH53_RS14920 and DH53_RS14915) | -
GHMT2r: Glycine Hydroxymethyltransferase, Reversible | L-serine + 5,6,7,8-Tetrahydrofolate ⇌ Glycine + H2O + 5,10-Methylenetetrahydrofolate | cytosol | 2.1.2.1 | 931447.3.2768.peg | -
GLYATi: glycine C-acetyltransferase irreversible | Acetyl-CoA + Glycine → L-2-amino-3-oxobutanoic acid + CoA | cytosol | - | 931447.3.1131_4.peg | -
THRD: L-threonine dehydrogenase | NAD+ + L-threonine → L-2-amino-3-oxobutanoic acid + H+ + NADH | cytosol | 1.1.1.103 | 931447.3.1134.peg | -
THRD_L: L-Threonine Deaminase | L-threonine → 2-Oxobutanoate + Ammonium | cytosol | 4.3.1.19 | 931447.3.2001_2.peg or 931447.3.2713_3.peg | -
PGCDr: 3-Phospho-D-glycerateNAD+ 2-oxidoreductase | 3-Phospho-D-glycerate + NAD+ ⇌ 3-phosphonatooxypyruvate(3-) + H+ + NADH | cytosol | 1.1.1.95 | DH53_RS15925 | -
PSERT: Phosphoserine Transaminase | 3-phosphonatooxypyruvate(3-) + L-glutamate → 2-Oxoglutarate + O-Phospho-L-serine | cytosol | 2.6.1.52 | 931447.3.2356_3.peg | -
PSP_L: Phosphoserine Phosphatase (L-Serine) | H2O + O-Phospho-L-serine → phosphate + L-serine | cytosol | 3.1.3.3 | 931447.3.2358_4.peg | -

Genes: 931447.3.1958_2.peg, 931447.3.1890.peg, 931447.3.1956.peg, 931447.3.1957.peg, DH53_RS05985, DH53_RS05980, DH53_RS14915, DH53_RS14920, DH53_RS14925, DH53_RS11095, 931447.3.2768.peg, 931447.3.1131_4.peg, DH53_RS04385, DH53_RS11230, 931447.3.1891.peg, 931447.3.1893_6.peg, DH53_RS15925, 931447.3.2356_3.peg, 931447.3.2358_4.peg, 931447.3.1879.peg, 931447.3.1134.peg, 931447.3.2001_2.peg, 931447.3.2713_3.peg, 931447.3.1892.peg